Philaenus_iNA761 (na423/Hemipteran.models): Reactions with no subsystem (part 4 of 4)
Organism: an organism or community that the file does not name
862 reactions.

reaction | equation | compartment | EC | gene rule | PMID
phosphoglucomutase | D-Glucose 6-phosphate <=> D-Glucose 1-phosphate | sodalis | - | - | -
UTP-glucose-1-phosphate uridylyltransferase (irreversible) | H+ + UTP + D-Glucose 1-phosphate => Diphosphate + UDPglucose | sodalis | - | - | -
UDPglucose 6-dehydrogenase | H2O + 2 NAD+ + UDPglucose => 3 H+ + 2 NADH + UDP-D-glucuronate | sodalis | - | - | -
UDP-glucuronate C-4'' decarboxylase | NAD+ + UDP-D-glucuronate => NADH + CO2 + UDP-4-keto-pyranose | sodalis | - | - | -
glucosyltransferase I (LPS core synthesis) | UDPglucose + inner core oligosaccharide lipid A (E coli) => H+ + UDP + glucosyl-inner core oligosaccharide lipid A | sodalis | - | - | -
galactosyltransferase I (LPS core synthesis) | UDPglucose + glucosyl-inner core oligosaccharide lipid A => H+ + UDP + galactosyl-glucosyl-inner core oligosaccharide lipid A | sodalis | - | - | -
6-phosphogluconolactonase | H2O + 6-phospho-D-glucono-1,5-lactone => H+ + 6-Phospho-D-gluconate | sodalis | - | - | -
phosphogluconate dehydrogenase | NADP+ + 6-Phospho-D-gluconate => NADPH + CO2 + D-Ribulose 5-phosphate | sodalis | - | - | -
3,4-Dihydroxy-2-butanone-4-phosphate synthase | D-Ribulose 5-phosphate => H+ + Formate + 3,4-dihydroxy-2-butanone 4-phosphate | sodalis | - | - | -
arabinose-5-phosphate isomerase | D-Ribulose 5-phosphate <=> D-Arabinose 5-phosphate | sodalis | - | - | -
inorganic diphosphatase | H2O + Diphosphate => H+ + 2 Phosphate | sodalis | - | - | -
nucleoside-diphosphate kinase (ATP:UDP) | ATP + UDP <=> ADP + UTP | sodalis | - | - | -
CTP synthase (glutamine) | H2O + ATP + L-Glutamine + UTP => L-Glutamate + 2 H+ + ADP + Phosphate + CTP | sodalis | - | - | -
nucleoside-triphosphatase (CTP) | H2O + CTP => H+ + Phosphate + CDP | sodalis | - | - | -
cytidylate kinase (CMP) | ATP + CMP <=> ADP + CDP | sodalis | - | - | -
nucleoside-diphosphate kinase (ATP:CDP) | ATP + CDP <=> ADP + CTP | sodalis | - | - | -
Nucleoside triphosphate pyrophosphorylase (ctp) | H2O + CTP => H+ + Diphosphate + CMP | sodalis | - | - | -
Nucleoside triphosphate pyrophosphorylase (utp) | H2O + UTP => H+ + Diphosphate + UMP | sodalis | - | - | -
nucleoside-diphosphate kinase (ATP:GDP) | ATP + GDP => ADP + GTP | sodalis | - | - | -
adenylate kinase | ATP + AMP => 2 ADP | sodalis | - | - | -
5'-nucleotidase (CMP) | H2O + CMP => Phosphate + Cytidine | sodalis | - | - | -
cytidine deaminase | H2O + H+ + Cytidine => Ammonium + Uridine | sodalis | - | - | -
cytidine kinase (GTP) | GTP + Cytidine => H+ + GDP + CMP | sodalis | - | - | -
5'-nucleotidase (AMP) | H2O + AMP => Phosphate + Adenosine | sodalis | - | - | -
adenosine kinase | ATP + Adenosine => H+ + AMP + ADP | sodalis | - | - | -
ADPribose diphosphatase | H2O + ADPribose => 2 H+ + AMP + alpha-D-Ribose 5-phosphate | sodalis | - | - | -
adentylate kinase (GTP) | AMP + GTP <=> ADP + GDP | sodalis | - | - | -
adentylate kinase (ITP) | AMP + ITP <=> ADP + IDP | sodalis | - | - | -
GTP diphosphokinase | ATP + GTP => H+ + AMP + Guanosine 3'-diphosphate 5'-triphosphate | sodalis | - | - | -
guanosine 3'-diphosphate 5'-triphosphate 3'-diphosphatase | H2O + Guanosine 3'-diphosphate 5'-triphosphate => Diphosphate + GTP | sodalis | - | - | -
GDP diphosphokinase | ATP + GDP => H+ + AMP + Guanosine 3',5'-bis(diphosphate) | sodalis | - | - | -
guanosine-3',5'-bis(diphosphate) 3'-diphosphatase | H2O + Guanosine 3',5'-bis(diphosphate) => Diphosphate + GDP | sodalis | - | - | -
nucleoside-triphosphatase (ATP) | H2O + ATP => H+ + ADP + Phosphate | sodalis | - | - | -
nucleoside-triphosphatase (ITP) | H2O + ITP => H+ + Phosphate + IDP | sodalis | - | - | -
nucleoside-triphosphatase (GTP) | H2O + GTP => H+ + Phosphate + GDP | sodalis | - | - | -
Nucleoside triphosphate pyrophosphorylase (gtp) | H2O + GTP => H+ + Diphosphate + GMP | sodalis | - | - | -
Nucleoside triphosphate pyrophosphorylase (atp) | H2O + ATP => H+ + AMP + Diphosphate | sodalis | - | - | -
Ap4A hydrolase | H2O + P1,P4-Bis(5'-adenosyl) tetraphosphate => 2 H+ + 2 ADP | sodalis | - | - | -
Ap5A hydrolase | H2O + P1,P5-Bis(5'-adenosyl) pentaphosphate => 2 H+ + ATP + ADP | sodalis | - | - | -
Gp4G hydrolase | H2O + P1,P4-Bis(5'-guanosyl) tetraphosphate => 2 H+ + 2 GDP | sodalis | - | - | -
adenylate cyclase | ATP => Diphosphate + cAMP | sodalis | - | - | -
Nucleoside triphosphate pyrophosphorylase (ditp) | H2O + dITP => H+ + Diphosphate + dIMP | sodalis | - | - | -
5'-nucleotidase (dIMP) | H2O + dIMP => Phosphate + Deoxyinosine | sodalis | - | - | -
Nucleoside triphosphate pyrophosphorylase (xtp) | H2O + XTP => H+ + Diphosphate + Xanthosine 5'-phosphate | sodalis | - | - | -
Nucleoside triphosphate pyrophosphorylase (itp) | H2O + ITP => H+ + Diphosphate + IMP | sodalis | - | - | -
acyl-carrier protein synthase | CoA + apoprotein => H+ + Adenosine 3',5'-bisphosphate + acyl carrier protein | sodalis | - | - | -
HCO3 equilibration reaction | H2O + CO2 <=> H+ + Bicarbonate | sodalis | - | - | -
carbamoyl-phosphate synthase (glutamine-hydrolysing) | H2O + 2 ATP + L-Glutamine + Bicarbonate => L-Glutamate + 2 H+ + 2 ADP + Carbamoyl phosphate + Phosphate | sodalis | - | - | -
superoxide dismutase | 2 H+ + 2 Superoxide anion => O2 + Hydrogen peroxide | sodalis | - | - | - Closed in the default model.
myo-inositol 1-phosphatase | H2O + 1D-myo-Inositol 1-phosphate => Phosphate + myo-Inositol | sodalis | - | - | -
glycerol-2-phosphate phosphatase | H2O + Glycerol 2-phosphate => Phosphate + Glycerol | sodalis | - | - | -
Sulfate adenyltransferase | H2O + GTP + Sulfate + ATP => Phosphate + Diphosphate + Adenosine 5'-phosphosulfate + GDP | philaenus | - | - | -
adenylyl-sulfate kinase | ATP + Adenosine 5'-phosphosulfate => H+ + ADP + 3-Phosphoadenylyl sulfate | philaenus | - | - | -
3'-phospho-5'-adenylyl sulfate 3'-phosphohydrolase | H2O + 3-Phosphoadenylyl sulfate => Phosphate + Adenosine 5'-phosphosulfate | philaenus | - | - | -
3',5'-bisphosphate nucleotidase | H2O + Adenosine 3,5-bisphosphate => Phosphate + AMP | philaenus | - | - | -
L-threonine deaminase | L-Threonine => Ammonium + 2-Oxobutanoate | philaenus | - | - | -
cystathionine g-lyase | H2O + L-Cystathionine <=> Ammonium + L-Cysteine + 2-Oxobutanoate | philaenus | - | - | -
phosphopantothenate-cysteine ligase (ctp) | L-Cysteine + CTP + D-4-Phosphopantothenate => H+ + Diphosphate + N-((R)-4-Phosphopantothenoyl)-L-cysteine + CMP | philaenus | - | - | -
phosphopantothenoylcysteine decarboxylase | H+ + N-((R)-4-Phosphopantothenoyl)-L-cysteine => CO2 + Pantetheine 4-phosphate | philaenus | - | - | -
pantetheine-phosphate adenylyltransferase | H+ + Pantetheine 4-phosphate + ATP => Diphosphate + Dephospho-CoA | philaenus | - | - | -
dephospho-CoA kinase | ATP + Dephospho-CoA => H+ + ADP + CoA | philaenus | - | - | -
phosphopantothenate-cysteine ligase (atp) | L-Cysteine + D-4-Phosphopantothenate + ATP => H+ + AMP + Diphosphate + N-((R)-4-Phosphopantothenoyl)-L-cysteine | philaenus | - | - | -
glutamate---cysteine ligase | L-Cysteine + L-Glutamate + ATP => H+ + Phosphate + ADP + gamma-L-Glutamyl-L-cysteine | philaenus | - | - | -
glutathione synthetase | Glycine + ATP + gamma-L-Glutamyl-L-cysteine => H+ + Phosphate + ADP + Reduced glutathione | philaenus | - | - | -
Glutathione peridoxase | Hydrogen peroxide + 2 Reduced glutathione => 2 H2O + Oxidized glutathione | philaenus | - | - | -
Gamma glutamyltransferase | H2O + Reduced glutathione => L-Glutamate + Cys-Gly | philaenus | - | - | -
L-alanine transaminase | L-Glutamate + Pyruvate <=> L-Alanine + 2-Oxoglutarate | philaenus | - | - | -
ornithine transaminase | L-Glutamate + L-Glutamate 5-semialdehyde <=> 2-Oxoglutarate + Ornithine | philaenus | - | - | -
aspartate transaminase | L-Glutamate + Oxaloacetate <=> L-Aspartate + 2-Oxoglutarate | philaenus | - | - | -
glutamate synthase (NADPH) | H+ + L-Glutamine + 2-Oxoglutarate + NADPH => 2 L-Glutamate + NADP+ | philaenus | - | - | -
glutamate 5-kinase | L-Glutamate + ATP => ADP + L-Glutamate 5-phosphate | philaenus | - | - | -
glutamate-5-semialdehyde dehydrogenase | H+ + L-Glutamate 5-phosphate + NADPH => Phosphate + NADP+ + L-Glutamate 5-semialdehyde | philaenus | - | - | -
Glutamate semialdehyde conversion | H+ + H2O + 1-Pyrroline-5-carboxylate <=> L-Glutamate 5-semialdehyde | philaenus | - | - | -
Glutamate 5 semialdehyde dehydrogenase | 2 H+ + L-Glutamate + NADH <=> H2O + NAD+ + L-Glutamate 5-semialdehyde | philaenus | - | - | -
glutamate dehydrogenase [NAD(P)+] | H2O + L-Glutamate + NADP+ => H+ + Ammonium + 2-Oxoglutarate + NADPH | philaenus | - | - | -
isocitrate dehydrogenase (NADP) | NADP+ + Isocitrate <=> CO2 + 2-Oxoglutarate + NADPH | philaenus | - | - | -
2-Oxogluterate dehydrogenase | NAD+ + CoA + 2-Oxoglutarate => CO2 + NADH + Succinyl-CoA | philaenus | - | - | -
5-aminolevulinate synthase | H+ + Glycine + Succinyl-CoA => CO2 + CoA + 5-Amino-4-oxopentanoate | philaenus | - | - | -
porphobilinogen synthase | 2 5-Amino-4-oxopentanoate => H+ + 2 H2O + Porphobilinogen | philaenus | - | - | -
porphobilinogen deaminase | H2O + 4 Porphobilinogen <=> 4 Ammonium + Hydroxymethylbilane | philaenus | - | - | -
uroporphyrinogen-III synthase | Hydroxymethylbilane => H2O + Uroporphyrinogen III | philaenus | - | - | -
uroporphyrinogen decarboxylase (uroporphyrinogen III) | 4 H+ + Uroporphyrinogen III => 4 CO2 + Coproporphyrinogen III | philaenus | - | - | -
coproporphyrinogen oxidase (O2 required) | 2 H+ + O2 + Coproporphyrinogen III => 2 H2O + 2 CO2 + Protoporphyrinogen IX | philaenus | - | - | -
protoporphyrinogen oxidase (aerobic) | 1.5 O2 + Protoporphyrinogen IX => 3 H2O + Protoporphyrin | philaenus | - | - | -
Ferrochelatase | Fe2+ + Protoporphyrin => 2 H+ + Protoheme | philaenus | - | - | -
Heme O synthase | H2O + Protoheme + Farnesyl diphosphate => Diphosphate + Heme O | philaenus | - | - | -
Heme A synthase | H2O + Heme O => 2 H+ + Heme A | philaenus | - | - | -
Biomass objective function | 27.3987 H2O + 0.546844 L-Alanine + 0.22672 L-Asparagine + 0.292582 L-Aspartate + 0.142524 L-Cysteine + 0.43239 L-Glutamate + 0.270784 L-Glutamine + 0.459706 Glycine + 0.42097 L-Proline + 0.512923 L-Serine + 0.183594 L-Tyrosine + 0.13081 L-Histidine + 0.105725 L-Methionine + 0.059086 L-Tryptophan + 5e-05 NAD+ + 5e-05 NADP+ + 5e-05 CoA + 5e-05 Thiamine diphosphate + 0.48187 L-Arginine + 0.277646 L-Isoleucine + 0.465464 L-Leucine + 0.458674 L-Lysine + 0.209989 L-Phenylalanine + 0.346299 L-Threonine + 0.338305 L-Valine + 5e-05 FAD + 5e-05 Riboflavin + 5e-05 Pyridoxal 5-phosphate + 5e-05 Biotin + 27.3987 ATP + 5e-05 NADPH + 5e-05 NADH + 5e-05 5,6,7,8-Tetrahydrofolate + 5e-05 Reduced glutathione + 5e-05 Heme O + 5e-05 Reduced FMN => 27.3987 H+ + 27.3987 Phosphate + 27.3987 ADP | philaenus | - | - | -
succinyl-CoA ligase (GDP-forming) | GTP + CoA + Succinate <=> Phosphate + GDP + Succinyl-CoA | philaenus | - | - | -
succinyl-CoA ligase (ADP-forming) | CoA + Succinate + ATP <=> Phosphate + ADP + Succinyl-CoA | philaenus | - | - | -
glutamate dehydrogenase | H2O + L-Glutamate + NAD+ => H+ + Ammonium + 2-Oxoglutarate + NADH | philaenus | - | - | -
glutamine synthetase | Ammonium + L-Glutamate + ATP => H+ + Phosphate + L-Glutamine + ADP | philaenus | - | - | -
asparagine synthase (glutamine-hydrolysing) | H2O + L-Aspartate + L-Glutamine + ATP => H+ + L-Asparagine + L-Glutamate + AMP + Diphosphate | philaenus | - | - | -
L-asparaginase | H2O + L-Asparagine => Ammonium + L-Aspartate | philaenus | - | - | -
L-aspartate oxidase | O2 + H2O + L-Aspartate => Ammonium + Oxaloacetate + Hydrogen peroxide | philaenus | - | - | -
phosphoenolpyruvate carboxykinase (GTP) | GTP + Oxaloacetate => CO2 + Phosphoenolpyruvate + GDP | philaenus | - | - | -
enolase | D-Glycerate 2-phosphate <=> H2O + Phosphoenolpyruvate | philaenus | - | - | -
pyruvate kinase | H+ + ADP + Phosphoenolpyruvate <=> ATP + Pyruvate | philaenus | - | - | -
threonine ammonia-lyase (serine) | Ammonium + Pyruvate => L-Serine | philaenus | - | - | -
glycine hydroxymethyltransferase, reversible | L-Serine + 5,6,7,8-Tetrahydrofolate <=> H2O + Glycine + 5,10-Methylenetetrahydrofolate | philaenus | - | - | -
Glycine Cleavage System | Glycine + NAD+ + 5,6,7,8-Tetrahydrofolate <=> Ammonium + CO2 + NADH + 5,10-Methylenetetrahydrofolate | philaenus | - | - | -
methylenetetrahydrofolate dehydrogenase (NADP) | NADP+ + 5,10-Methylenetetrahydrofolate <=> NADPH + 5,10-Methenyltetrahydrofolate | philaenus | - | - | -
methenyltetrahydrofolate cyclohydrolase | H2O + 5,10-Methenyltetrahydrofolate <=> H+ + 10-Formyltetrahydrofolate | philaenus | - | - | -
10-formyltetrahydrofolate:NADP+ oxidoreductase | H2O + NADP+ + 10-Formyltetrahydrofolate => H+ + CO2 + NADPH + 5,6,7,8-Tetrahydrofolate | philaenus | - | - | -
Dihydrofolate reductase (NADP+) | H+ + NADPH + 7,8-Dihydrofolate <=> NADP+ + 5,6,7,8-Tetrahydrofolate | philaenus | - | - | -
Formate--tetrahydrofolate ligase | Formate + ATP + 5,6,7,8-Tetrahydrofolate => Phosphate + ADP + 10-Formyltetrahydrofolate | philaenus | - | - | -
phosphoribosylglycinamide formyltransferase, cytosol | 10-Formyltetrahydrofolate + N1-(5-Phospho-D-ribosyl)glycinamide <=> H+ + 5,6,7,8-Tetrahydrofolate + N2-Formyl-N1-(5-phospho-D-ribosyl)glycinamide | philaenus | - | - | -
phosphoribosylformylglycinamidine synthase | H2O + L-Glutamine + ATP + N2-Formyl-N1-(5-phospho-D-ribosyl)glycinamide => H+ + Phosphate + L-Glutamate + ADP + 2-(Formamido)-N1-(5-phospho-D-ribosyl)acetamidine | philaenus | - | - | -
phosphoribosylformylglycinamidine cyclo-ligase | ATP + 2-(Formamido)-N1-(5-phospho-D-ribosyl)acetamidine => 2 H+ + Phosphate + ADP + 5-amino-1-(5-phospho-D-ribosyl)imidazole | philaenus | - | - | -
phosphoribosylaminoimidazole carboxylase, cytosol | CO2 + 5-amino-1-(5-phospho-D-ribosyl)imidazole <=> H+ + 5-amino-1-(5-phospho-D-ribosyl)imidazole-4-carboxylate | philaenus | - | - | -
phosphoribosylaminoimidazolesuccinocarboxamide synthase, cytosol | L-Aspartate + ATP + 5-amino-1-(5-phospho-D-ribosyl)imidazole-4-carboxylate => H+ + Phosphate + ADP + (S)-2-[5-Amino-1-(5-phospho-D-ribosyl)imidazole-4-carboxamido]succinate | philaenus | - | - | -
1-(5'-Phosphoribosyl)-5-amino-4-(N-succinocarboxamide)-imidazole AMP-lyase | (S)-2-[5-Amino-1-(5-phospho-D-ribosyl)imidazole-4-carboxamido]succinate <=> Fumarate + 5-Amino-1-(5-Phospho-D-ribosyl)imidazole-4-carboxamide | philaenus | - | - | -
phosphoribosylaminoimidazolecarboxamide formyltransferase | 10-Formyltetrahydrofolate + 5-Amino-1-(5-Phospho-D-ribosyl)imidazole-4-carboxamide <=> 5,6,7,8-Tetrahydrofolate + 5-Formamido-1-(5-phospho-D-ribosyl)imidazole-4-carboxamide | philaenus | - | - | -
IMP cyclohydrolase | 5-Formamido-1-(5-phospho-D-ribosyl)imidazole-4-carboxamide <=> H2O + IMP | philaenus | - | - | -
IMP dehydrogenase | H2O + NAD+ + IMP => H+ + NADH + Xanthosine 5-phosphate | philaenus | - | - | -
GMP synthase | Ammonium + ATP + Xanthosine 5-phosphate => 2 H+ + AMP + Diphosphate + GMP | philaenus | - | - | -
Guanylate kinase (GMP:ATP) | ATP + GMP => ADP + GDP | philaenus | - | - | -
GMP synthase (glutamine-hydrolysing), cytosol | H2O + L-Glutamine + ATP + Xanthosine 5-phosphate => 2 H+ + L-Glutamate + AMP + Diphosphate + GMP | philaenus | - | - | -
phosphoserine transaminase | L-Glutamate + 3-Phosphohydroxypyruvate => 2-Oxoglutarate + O-Phospho-L-serine | philaenus | - | - | -
phosphoserine phosphatase (L-serine) | H2O + O-Phospho-L-serine => Phosphate + L-Serine | philaenus | - | - | -
Cystathionine beta synthase | L-Serine + L-Homocysteine => H2O + L-Cystathionine | philaenus | - | - | -
dihydrofolate synthase/Folylpolyglutamate synthase | L-Glutamate + ATP + Dihydropteroate => H+ + Phosphate + ADP + 7,8-Dihydrofolate | philaenus | - | - | -
Folate reductase | NADP+ + 7,8-Dihydrofolate => H+ + NADPH + Folate | philaenus | - | - | -
5,6,7,8-Tetrahydrofolate:NADP+ oxidoreductase | 2 H+ + 2 NADPH + Folate => 2 NADP+ + 5,6,7,8-Tetrahydrofolate | philaenus | - | - | -
Glutamyl-tRNA synthetase | L-Glutamate + ATP + tRNA (Glu) => AMP + Diphosphate + L-Glutamyl-tRNA(Glu) | philaenus | - | - | -
adenylosuccinate synthase | L-Aspartate + GTP + IMP => 2 H+ + Phosphate + GDP + N6-(1,2-Dicarboxyethyl)-AMP | philaenus | - | - | -
N6-(1,2-dicarboxyethyl)AMP AMP-lyase (fumarate-forming) | N6-(1,2-Dicarboxyethyl)-AMP => Fumarate + AMP | philaenus | - | - | -
fumarase | H2O + Fumarate <=> L-Malate | philaenus | - | - | -
Malate dehydrogenase | L-Malate + NAD+ <=> H+ + Oxaloacetate + NADH | philaenus | - | - | -
Pyruvate carboxylase | Bicarbonate + ATP + Pyruvate <=> H+ + Phosphate + ADP + Oxaloacetate | philaenus | - | - | -
citrate synthase | H2O + Oxaloacetate + Acetyl-CoA => H+ + CoA + Citrate | philaenus | - | - | -
aconitase (half-reaction A, Citrate hydro-lyase) | Citrate <=> H2O + cis-Aconitate | philaenus | - | - | -
aconitase (half-reaction B, Isocitrate hydro-lyase) | H2O + cis-Aconitate <=> Isocitrate | philaenus | - | - | -
isocitrate dehydrogenase (NAD) | NAD+ + Isocitrate => CO2 + 2-Oxoglutarate + NADH | philaenus | - | - | -
thymidylate synthase | 5,10-Methylenetetrahydrofolate + dUMP => 7,8-Dihydrofolate + dTMP | philaenus | - | - | -
dTMP kinase | ATP + dTMP <=> ADP + dTDP | philaenus | - | - | -
Nucleoside-diphosphate kinase (ATP:dTDP) | ATP + dTDP => dTTP + ADP | philaenus | - | - | -
phosphoribosylamine---glycine ligase | Glycine + ATP + 5-Phospho-beta-D-ribosylamine => H+ + Phosphate + ADP + N1-(5-Phospho-D-ribosyl)glycinamide | philaenus | - | - | -
pyruvate dehydrogenase | NAD+ + CoA + Pyruvate => CO2 + NADH + Acetyl-CoA | philaenus | - | - | -
acetyl-CoA C-acetyltransferase | 2 Acetyl-CoA <=> CoA + Acetoacetyl-CoA | philaenus | - | - | -
hydroxymethylglutaryl-coa synthase | H2O + Acetyl-CoA + Acetoacetyl-CoA <=> H+ + CoA + Hydroxymethylglutaryl-CoA | philaenus | - | - | -
Hydroxymethylglutaryl CoA reductase (ir) | 2 H+ + 2 NADPH + Hydroxymethylglutaryl-CoA => 2 NADP+ + CoA + R-Mevalonate | philaenus | - | - | -
mevalonate kinase (atp) | ATP + R-Mevalonate => H+ + ADP + R-5-Phosphomevalonate | philaenus | - | - | -
Phosphomevalonate kinase | ATP + R-5-Phosphomevalonate <=> ADP + R-5-Diphosphomevalonate | philaenus | - | - | -
diphosphomevalonate decarboxylase | ATP + R-5-Diphosphomevalonate => CO2 + Phosphate + ADP + Isopentenyl diphosphate | philaenus | - | - | -
geranyl pyrophosphate synthase | Isopentenyl diphosphate + Dimethylallyl diphosphate => Diphosphate + Geranyl diphosphate | philaenus | - | - | -
farnesyl pyrophosphate synthase | Isopentenyl diphosphate + Geranyl diphosphate => Diphosphate + Farnesyl diphosphate | philaenus | - | - | -
isopentenyl-diphosphate D-isomerase | Isopentenyl diphosphate <=> Dimethylallyl diphosphate | philaenus | - | - | -
phosphoenolpyruvate synthase | H2O + ATP + Pyruvate => 2 H+ + Phosphate + Phosphoenolpyruvate + AMP | philaenus | - | - | -
pyruvate kinase 3 | H+ + Phosphoenolpyruvate + GDP <=> GTP + Pyruvate | philaenus | - | - | -
DGTP:pyruvate 2-O-phosphotransferase | H+ + Phosphoenolpyruvate + dGDP <=> dGTP + Pyruvate | philaenus | - | - | -
Nucleoside triphosphate pyrophosphorylase (dgtp) | H2O + dGTP => H+ + Diphosphate + dGMP | philaenus | - | - | -
Deoxyguanylate kinase (dGMP:ATP) | ATP + dGMP => ADP + dGDP | philaenus | - | - | -
Nucleoside-diphosphate kinase (ATP:dGDP) | ATP + dGDP => dGTP + ADP | philaenus | - | - | -
DATP:pyruvate 2-O-phosphotransferase | H+ + Phosphoenolpyruvate + dADP <=> dATP + Pyruvate | philaenus | - | - | -
Aspartate 1-decarboxylase | H+ + L-Aspartate => CO2 + beta-Alanine | philaenus | - | - | -
Aspartate carbamoyltransferase | L-Aspartate + Carbamoyl phosphate => H+ + Phosphate + N-Carbamoyl-L-aspartate | philaenus | - | - | -
dihydroorotase | H+ + N-Carbamoyl-L-aspartate <=> H2O + (S)-Dihydroorotate | philaenus | - | - | -
dihydoorotic acid dehydrogenase (quinone9) | Ubiquinone-9 + (S)-Dihydroorotate => Ubiquinol-9 + Orotate | philaenus | - | - | -
Orotate phosphoribosyltransferase | 5-Phospho-alpha-D-ribose 1-diphosphate + Orotate <=> Diphosphate + Orotidine 5-phosphate | philaenus | - | - | -
orotidine-5'-phosphate decarboxylase | H+ + Orotidine 5-phosphate => CO2 + UMP | philaenus | - | - | -
UMP kinase | ATP + UMP <=> ADP + UDP | philaenus | - | - | -
carbamoyl-phosphate synthase (glutamine-hydrolysing) | H2O + L-Glutamine + Bicarbonate + 2 ATP => 2 H+ + Phosphate + L-Glutamate + 2 ADP + Carbamoyl phosphate | philaenus | - | - | -
deamido-NAD+:L-glutamine amido-ligase (AMP-forming) | H2O + L-Glutamine + ATP + Deamino-NAD+ => H+ + L-Glutamate + NAD+ + AMP + Diphosphate | philaenus | - | - | -
5-phosphoribosylamine:diphosphate phospho-alpha-D-ribosyltransferase (glutamate-amidating) | H2O + L-Glutamine + 5-Phospho-alpha-D-ribose 1-diphosphate => L-Glutamate + Diphosphate + 5-Phospho-beta-D-ribosylamine | philaenus | - | - | -
CTP synthase (glutamine) | H2O + L-Glutamine + UTP + ATP => 2 H+ + Phosphate + L-Glutamate + CTP + ADP | philaenus | - | - | -
Nucleoside-diphosphate kinase (ATP:CDP) | ATP + CDP <=> CTP + ADP | philaenus | - | - | -
Ornithine Decarboxylase | H+ + Ornithine => CO2 + Putrescine | philaenus | - | - | -
ISC Cysteine desulfuration | L-Cysteine + IscS sulfur acceptor protein => L-Alanine + IscS with bound sulfur | philaenus | - | - | -
ISC [2Fe-2S] Synthesis | 2 Fe2+ + FADH2 + 2 IscS with bound sulfur + IscU scaffold protein => 6 H+ + FAD + 2 IscS sulfur acceptor protein + IscU with bound [2Fe-2S] cluster | philaenus | - | - | -
ISC [2Fe-2S] Synthesis II | 2 Fe2+ + FADH2 + 2 IscS with bound sulfur + IscU with bound [2Fe-2S] cluster => 6 H+ + FAD + 2 IscS sulfur acceptor protein + IscU with two bound [2Fe-2S] clusters | philaenus | - | - | -
ISC [4Fe-4S] Reduction | 2 H+ + FADH2 + IscU with two bound [2Fe-2S] clusters => FAD + IscU with bound [4Fe-4S] cluster | philaenus | - | - | -
ISC [4Fe-4S] Transfer | 4 H+ + IscU with bound [4Fe-4S] cluster => IscU scaffold protein + [4Fe-4S] iron-sulfur cluster | philaenus | - | - | -
ISC [2Fe-2S] regeneration | IscS with bound sulfur + IscU scaffold protein + [2Fe-1S] desulfurated iron-sulfur cluster => 4 H+ + IscS sulfur acceptor protein + IscU with bound [2Fe-2S] cluster | philaenus | - | - | -
ISC [2Fe-2S] Transfer | 4 H+ + IscU with bound [2Fe-2S] cluster => IscU scaffold protein + [2Fe-2S] iron-sulfur cluster | philaenus | - | - | -
Pyridoxamine:oxygen oxidoreductase (deaminating) | O2 + H2O + Pyridoxamine <=> Ammonium + Hydrogen peroxide + Pyridoxal | philaenus | - | - | -
Pyridoxine:oxygen oxidoreductase (deaminating) | O2 + Pyridoxine <=> Hydrogen peroxide + Pyridoxal | philaenus | - | - | -
pyridoxal kinase | ATP + Pyridoxal => H+ + ADP + Pyridoxal 5-phosphate | philaenus | - | - | -
ATP:pyridoxal 5'-phosphotransferase | ATP + Pyridoxamine => H+ + ADP + Pyridoxamine 5-phosphate | philaenus | - | - | -
pyridoxamine 5'-phosphate oxidase | O2 + H2O + Pyridoxamine 5-phosphate => Ammonium + Pyridoxal 5-phosphate + Hydrogen peroxide | philaenus | - | - | -
ATP:pyridoxine 5'-phosphotransferase | ATP + Pyridoxine => H+ + ADP + Pyridoxine 5-phosphate | philaenus | - | - | -
pyridoxine 5'-phosphate oxidase | O2 + Pyridoxine 5-phosphate => Pyridoxal 5-phosphate + Hydrogen peroxide | philaenus | - | - | -
GTP cyclohydrolase I | H2O + GTP => H+ + Formate + 2-Amino-4-hydroxy-6-(erythro-1,2,3-trihydroxypropyl)dihydropteridine triphosphate | philaenus | - | - | -
Alkaline phosphatase Dihydroneopterin | 3 H2O + 2-Amino-4-hydroxy-6-(erythro-1,2,3-trihydroxypropyl)dihydropteridine triphosphate <=> 2 H+ + 3 Phosphate + Dihydroneopterin | philaenus | - | - | -
6-pyruvoyltetrahydropterin synthase | 2-Amino-4-hydroxy-6-(erythro-1,2,3-trihydroxypropyl)dihydropteridine triphosphate => Inorganic triphosphate + 6-Pyruvoyltetrahydropterin | philaenus | - | - | -
sepiapterin reductase | 2 H+ + 2 NADPH + 6-Pyruvoyltetrahydropterin => 2 NADP+ + Tetrahydrobiopterin | philaenus | - | - | -
L-Phenylalanine,tetrahydrobiopterin:oxygen oxidoreductase (4-hydroxylating) | O2 + L-Phenylalanine + Tetrahydrobiopterin => H2O + L-Tyrosine + 6,7-Dihydrobiopterin | philaenus | - | - | -
5,6,7,8-tetrahydrobiopterin:NAD+ oxidoreductase | NAD+ + Tetrahydrobiopterin => H+ + 6,7-Dihydrobiopterin + NADH | philaenus | - | - | -
5,6,7,8-tetrahydrobiopterin:NADP+ oxidoreductase | NADP+ + Tetrahydrobiopterin => H+ + 6,7-Dihydrobiopterin + NADPH | philaenus | - | - | -
pantothenate kinase | (R)-Pantothenate + ATP => H+ + ADP + D-4-Phosphopantothenate | philaenus | - | - | -
riboflavin kinase | Riboflavin + ATP => H+ + ADP + FMN | philaenus | - | - | -
FMN adenylyltransferase | H+ + ATP + FMN => FAD + Diphosphate | philaenus | - | - | -
FMN reductase | H+ + NADPH + FMN => NADP+ + Reduced FMN | philaenus | - | - | -
nicotinamide ribonucleotide phosphohydrolase | H2O + Nicotinamide D-ribonucleotide => Phosphate + N-Ribosylnicotinamide | philaenus | - | - | -
nicotinamide-nucleotide adenylyltransferase | H+ + ATP + Nicotinamide D-ribonucleotide <=> NAD+ + Diphosphate | philaenus | - | - | -
NAD kinase | NAD+ + ATP => H+ + ADP + NADP+ | philaenus | - | - | -
NADPH:NAD+ oxidoreductase | NAD+ + NADPH <=> NADP+ + NADH | philaenus | - | - | -
FAD reductase | H+ + FAD + NADPH <=> FADH2 + NADP+ | philaenus | - | - | -
FAD reductase | H+ + FAD + NADH => FADH2 + NAD+ | philaenus | - | - | -
Fe(III) reduction | FADH2 + 2 Fe3+ => 2 H+ + 2 Fe2+ + FAD | philaenus | - | - | -
flavin reductase (NAD) | H+ + Riboflavin + NADH => NAD+ + Reduced riboflavin | philaenus | - | - | -
flavin reductase | H+ + Riboflavin + NADPH => NADP+ + Reduced riboflavin | philaenus | - | - | -
Glucokinase/hexokinase | D-Glucose + ATP => H+ + ADP + D-Glucose 6-phosphate | philaenus | - | - | -
phosphoglucomutase | D-Glucose 6-phosphate <=> D-Glucose 1-phosphate | philaenus | - | - | -
glucose-6-phosphate isomerase | D-Glucose 6-phosphate <=> D-Fructose 6-phosphate | philaenus | - | - | -
phosphofructokinase | D-Fructose 6-phosphate + ATP => H+ + ADP + D-Fructose 1,6-bisphosphate | philaenus | - | - | -
fructose-bisphosphatase | H2O + D-Fructose 1,6-bisphosphate => Phosphate + D-Fructose 6-phosphate | philaenus | - | - | -
transaldolase | Glyceraldehyde 3-phosphate + Sedoheptulose 7-phosphate <=> D-Fructose 6-phosphate + D-Erythrose 4-phosphate | philaenus | - | - | -
transketolase | D-Xylulose 5-phosphate + D-Erythrose 4-phosphate <=> D-Fructose 6-phosphate + Glyceraldehyde 3-phosphate | philaenus | - | - | -
fructose-bisphosphate aldolase | D-Fructose 1,6-bisphosphate <=> Dihydroxyacetone phosphate + Glyceraldehyde 3-phosphate | philaenus | - | - | -
triose-phosphate isomerase | Dihydroxyacetone phosphate <=> Glyceraldehyde 3-phosphate | philaenus | - | - | -
glyceraldehyde-3-phosphate dehydrogenase | Phosphate + NAD+ + Glyceraldehyde 3-phosphate <=> H+ + 3-Phospho-D-glyceroyl phosphate + NADH | philaenus | - | - | -
phosphoglycerate kinase | ADP + 3-Phospho-D-glyceroyl phosphate <=> ATP + 3-Phospho-D-glycerate | philaenus | - | - | -
phosphoglycerate dehydrogenase | NAD+ + 3-Phospho-D-glycerate => H+ + NADH + 3-Phosphohydroxypyruvate | philaenus | - | - | -
phosphoglycerate mutase | 3-Phospho-D-glycerate <=> D-Glycerate 2-phosphate | philaenus | - | - | -
transketolase | D-Xylulose 5-phosphate + alpha-D-Ribose 5-phosphate <=> Glyceraldehyde 3-phosphate + Sedoheptulose 7-phosphate | philaenus | - | - | -
glucose-6-phosphate-1-dehydrogenase | NADP+ + D-Glucose 6-phosphate => H+ + 6-phospho-D-glucono-1,5-lactone + NADPH | philaenus | - | - | -
6-phosphogluconolactonase | H2O + 6-phospho-D-glucono-1,5-lactone => H+ + 6-Phospho-D-gluconate | philaenus | - | - | -
phosphogluconate dehydrogenase | NADP+ + 6-Phospho-D-gluconate => CO2 + NADPH + D-Ribulose 5-phosphate | philaenus | - | - | -
ribulose 5-phosphate 3-epimerase | D-Ribulose 5-phosphate <=> D-Xylulose 5-phosphate | philaenus | - | - | -
ribose-5-phosphate isomerase | D-Ribulose 5-phosphate <=> alpha-D-Ribose 5-phosphate | philaenus | - | - | -
ribose-phosphate diphosphokinase | ATP + alpha-D-Ribose 5-phosphate => H+ + 5-Phospho-alpha-D-ribose 1-diphosphate + AMP | philaenus | - | - | -
Nicotinate phosphoribosyltransferase | H2O + 5-Phospho-alpha-D-ribose 1-diphosphate + ATP + Nicotinate <=> Phosphate + ADP + Diphosphate + Nicotinate D-ribonucleotide | philaenus | - | - | -
nicotinate D-ribonucleotide phosphohydrolase | H2O + Nicotinate D-ribonucleotide => Phosphate + Nicotinate D-ribonucleoside | philaenus | - | - | -
ATP:nicotinamide-nucleotide adenylyltransferase | H+ + Nicotinate D-ribonucleotide + ATP <=> Diphosphate + Deamino-NAD+ | philaenus | - | - | -
adenine phosphoribosyltransferase | 5-Phospho-alpha-D-ribose 1-diphosphate + Adenine => AMP + Diphosphate | philaenus | - | - | -
phosphopentomutase | alpha-D-Ribose 1-phosphate <=> alpha-D-Ribose 5-phosphate | philaenus | - | - | -
Acetyl-CoA synthetase | CoA + Acetate + ATP => AMP + Diphosphate + Acetyl-CoA | philaenus | - | - | -
succinate dehydrogenase (irreversible) | Succinate + Ubiquinone-9 => Fumarate + Ubiquinol-9 | philaenus | - | - | -
NADH dehydrogenase (ubiquinone-9 ) Complex I | H+ + NADH + Ubiquinone-9 => NAD+ + Ubiquinol-9 | philaenus | - | - | -
inorganic diphosphatase | H2O + Diphosphate => H+ + 2 Phosphate | philaenus | - | - | -
ATP:AMP phosphotransferase | AMP + ATP => 2 ADP | philaenus | - | - | -
ATP:dAMP phosphotransferase | ATP + dAMP <=> ADP + dADP | philaenus | - | - | -
Nucleoside-diphosphate kinase (ATP:dADP) | ATP + dADP => dATP + ADP | philaenus | - | - | -
Nucleoside-diphosphate kinase (ATP:GDP) | ATP + GDP => GTP + ADP | philaenus | - | - | -
Adenosine monophosphate deaminase | H+ + H2O + AMP => Ammonium + IMP | philaenus | - | - | -
Nucleoside diphosphatase GDP | H2O + GDP => H+ + Phosphate + GMP | philaenus | - | - | -
Cytidylate kinase (CMP) | ATP + CMP => ADP + CDP | philaenus | - | - | -
Ribonucleoside-diphosphate reductase (CDP) | H2O + Oxidized thioredoxin + dCDP <=> Reduced thioredoxin + CDP | philaenus | - | - | -
Ribonucleoside-diphosphate reductase (GDP) | GDP + Reduced thioredoxin => H2O + dGDP + Oxidized thioredoxin | philaenus | - | - | -
Ribonucleoside-diphosphate reductase (UDP) | H2O + Oxidized thioredoxin + dUDP <=> Reduced thioredoxin + UDP | philaenus | - | - | -
Ribonucleoside-diphosphate reductase (ADP) | ADP + Reduced thioredoxin => H2O + dADP + Oxidized thioredoxin | philaenus | - | - | -
Thioredoxin reductase (NADPH) | H+ + NADPH + Oxidized thioredoxin => NADP+ + Reduced thioredoxin | philaenus | - | - | -
Cytidylate kinase (dCMP) | ATP + dCMP => ADP + dCDP | philaenus | - | - | -
Nucleoside-diphosphate kinase (ATP:dCDP) | ATP + dCDP => dCTP + ADP | philaenus | - | - | -
Nucleoside-diphosphate kinase (ATP:UDP) | ATP + UDP => UTP + ADP | philaenus | - | - | -
CTP synthase NH3 | Ammonium + UTP + ATP => 2 H+ + Phosphate + CTP + ADP | philaenus | - | - | -
dCMP aminohydrolase | H+ + H2O + dCMP => Ammonium + dUMP | philaenus | - | - | -
Uridylate kinase (dUMP) | ATP + dUMP <=> ADP + dUDP | philaenus | - | - | -
Nucleoside-diphosphate kinase (ATP:dUDP) | ATP + dUDP <=> ADP + dUTP | philaenus | - | - | -
dUTP nucleotidohydrolase | H2O + dUTP <=> H+ + Diphosphate + dUMP | philaenus | - | - | -
Nucleoside diphosphatase UDP | H2O + UDP => H+ + Phosphate + UMP | philaenus | - | - | -
Nucleoside triphosphate pyrophosphorylase (gtp) | H2O + GTP => H+ + Diphosphate + GMP | philaenus | - | - | -
catalase | 2 Hydrogen peroxide <=> O2 + 2 H2O | philaenus | - | - | -
HCO3 equilibration reaction | H2O + CO2 <=> H+ + Bicarbonate | philaenus | - | - | -
methionine adenosyltransferase | H2O + L-Methionine + ATP => Phosphate + S-Adenosyl-L-methionine + Diphosphate | philaenus | - | - | -
homocysteine S-methyltransferase | S-Adenosyl-L-methionine + L-Homocysteine => H+ + L-Methionine + S-Adenosyl-L-homocysteine | philaenus | - | - | -
adenosylhomocysteinase | H2O + S-Adenosyl-L-homocysteine => L-Homocysteine + Adenosine | philaenus | - | - | -
adenosine kinase | ATP + Adenosine <=> H+ + ADP + AMP | philaenus | - | - | -
1-pyrroline-5-carboxylate dehydrogenase | 2 H2O + NAD+ + 1-Pyrroline-5-carboxylate => H+ + L-Glutamate + NADH | philaenus | - | - | -
pyrroline-5-carboxylate reductase (nadh) | 2 H+ + 1-Pyrroline-5-carboxylate + NADH <=> L-Proline + NAD+ | philaenus | - | - | -
Proline dehydrogenase | L-Proline + FAD => H+ + FADH2 + 1-Pyrroline-5-carboxylate | philaenus | - | - | -